One subsystem of AGORA2 Porphyromonadaceae nov ERR2221374, a genome-scale metabolic model of Porphyromonadaceae nov ERR2221374, version 2.01: 130 reactions.
Reactions are grouped by the subsystem they have in other AGORA2 strains.

- meso-2,6-Diaminoheptanedioate [extracellular] <-> meso-2,6-Diaminoheptanedioate [periplasm]. meso-2,6-Diaminoheptanedioate diffusion extracellular to periplasm, no gene assigned.
- meso-2,6-Diaminoheptanedioate [periplasm] + ATP [cytoplasm] + H2O [cytoplasm] -> meso-2,6-Diaminoheptanedioate [cytoplasm] + ADP [cytoplasm] + H+ [cytoplasm] + phosphate [cytoplasm]. M-diaminopimelic acid ABC transport, periplasmatic, no gene assigned.
- 4-Aminobutanoate [extracellular] <-> 4-Aminobutanoate [periplasm]. 4-Aminobutanoate diffusion extracellular to periplasm, no gene assigned.
- 4-Aminobutanoate [cytoplasm] + L-glutamate [periplasm] <-> 4-Aminobutanoate [periplasm] + L-glutamate [cytoplasm]. 4-aminobutyrate/glutamate antiport, periplasmatic, no gene assigned.
- L-glutamate [periplasm] + H+ [periplasm] <-> L-glutamate [cytoplasm] + H+ [cytoplasm]. L-glutamate transport via proton symport, reversible, periplasmatic, no gene assigned.
- Acetate [extracellular] <-> Acetate [periplasm]. acetate diffusion extracellular to periplasm, no gene assigned.
- Acetate [periplasm] <-> Acetate [cytoplasm]. acetate transporter, periplasmatic, no gene assigned.
- Adenosylcobalamin [extracellular] <-> Adenosylcobalamin [periplasm]. Adenosylcobalamin diffusion extracellular to periplasm, no gene assigned.
- Adenosylcobalamin [periplasm] + ATP [cytoplasm] + H2O [cytoplasm] -> Adenosylcobalamin [cytoplasm] + ADP [cytoplasm] + H+ [cytoplasm] + phosphate [cytoplasm]. Adenosylcobalamin transport via ABC system, periplasmatic, no gene assigned.
- D-alanine [extracellular] <-> D-alanine [periplasm]. D-alanine diffusion extracellular to periplasm, no gene assigned.
- D-alanine [periplasm] + H+ [periplasm] <-> D-alanine [cytoplasm] + H+ [cytoplasm]. D-Alanine Transport via Proton Symport, periplasmatic, no gene assigned.
- L-alanine [extracellular] <-> L-alanine [periplasm]. L-alanine diffusion extracellular to periplasm, no gene assigned.
- L-alanine [periplasm] + H+ [periplasm] <-> L-alanine [cytoplasm] + H+ [cytoplasm]. L-Alanine Reversible Transport via Proton Symport, periplasmatic, no gene assigned.
- calcium(2+) [extracellular] <-> calcium(2+) [periplasm]. calcium(2+) diffusion extracellular to periplasm (EC 3.6.3.8), no gene assigned.
- calcium(2+) [periplasm] + H+ [cytoplasm] -> calcium(2+) [cytoplasm] + H+ [periplasm]. Calcium transport via proton antiport, irreversible, periplasmatic, no gene assigned.
- Cob(I)alamin [extracellular] <-> Cob(I)alamin [periplasm]. Cob(I)alamin diffusion extracellular to periplasm, no gene assigned.
- ATP [cytoplasm] + Cob(I)alamin [periplasm] + H2O [cytoplasm] -> ADP [cytoplasm] + Cob(I)alamin [cytoplasm] + H+ [cytoplasm] + phosphate [cytoplasm]. Cob(1)alamin transport via ABC system, periplasmatic (EC 3.6.3.33), no gene assigned.
- Cob(II)alamin [extracellular] <-> Cob(II)alamin [periplasm]. Cob(II)alamin diffusion extracellular to periplasm, no gene assigned.
- ATP [cytoplasm] + Cob(II)alamin [periplasm] + H2O [cytoplasm] -> ADP [cytoplasm] + Cob(II)alamin [cytoplasm] + H+ [cytoplasm] + phosphate [cytoplasm]. Cob(II)alamin transport via ABC system, periplasmatic, no gene assigned.
- ATP [cytoplasm] + Cadmium [cytoplasm] + H2O [cytoplasm] -> ADP [cytoplasm] + Cadmium [periplasm] + H+ [cytoplasm] + phosphate [cytoplasm]. cadmium transport out via ABC system, periplasmatic, no gene assigned.
- Cadmium [cytoplasm] + H+ [periplasm] + potassium [periplasm] <-> Cadmium [periplasm] + H+ [cytoplasm] + potassium [cytoplasm]. cadmium transport out via antiport, reversible, periplasmatic, no gene assigned.
- Cadmium [extracellular] <-> Cadmium [periplasm]. Cadmium diffusion extracellular to periplasm, no gene assigned.
- potassium [periplasm] <-> potassium [cytoplasm]. potassium transport via uniport reversible (facilitated diffusion), periplasmatic, no gene assigned.
- H+ [periplasm] + potassium [cytoplasm] -> H+ [cytoplasm] + potassium [periplasm]. potassium proton antiporter irreversible, periplasmatic, no gene assigned.
- potassium [extracellular] <-> potassium [periplasm]. potassium diffusion extracellular to periplasm, no gene assigned.
- H+ [periplasm] + potassium [periplasm] + Zinc [cytoplasm] <-> H+ [cytoplasm] + potassium [cytoplasm] + Zinc [periplasm]. ZN2t4, periplasmatic, no gene assigned.
- Zinc [extracellular] <-> Zinc [periplasm]. Zinc diffusion extracellular to periplasm, no gene assigned.
- ATP [cytoplasm] + H2O [cytoplasm] + Zinc [periplasm] -> ADP [cytoplasm] + H+ [cytoplasm] + phosphate [cytoplasm] + Zinc [cytoplasm]. zinc transport via ABC system, periplasmatic (EC 3.6.3.5), no gene assigned.
- L-cysteinylglycine [extracellular] <-> L-cysteinylglycine [periplasm]. L-cysteinylglycine diffusion extracellular to periplasm, no gene assigned.
- ATP [cytoplasm] + L-cysteinylglycine [periplasm] + H2O [cytoplasm] -> ADP [cytoplasm] + L-cysteinylglycine [cytoplasm] + H+ [cytoplasm] + phosphate [cytoplasm]. L-cysteinylglycine transport via ABC system, periplasmatic, no gene assigned.
- Chloride [extracellular] <-> Chloride [periplasm]. Chloride diffusion extracellular to periplasm, no gene assigned.
- Chloride [periplasm] <-> Chloride [cytoplasm]. Major Facilitator(MFS) TCDB:2.A.1.14.6, periplasmatic, no gene assigned.
- CO2 [extracellular] <-> CO2 [periplasm]. carbon dioxide diffusion extracellular to periplasm, no gene assigned.
- CO2 [periplasm] <-> CO2 [cytoplasm]. CO2 Transporter via Diffusion, periplasmatic, no gene assigned.
- Co2+ [extracellular] <-> Co2+ [periplasm]. Co2+ diffusion extracellular to periplasm, no gene assigned.
- Co2+ [cytoplasm] <-> Co2+ [periplasm]. cobalt transport in/out via permease (no H+), periplasmatic, no gene assigned.
- chromate [cytoplasm] + H+ [periplasm] <-> chromate [periplasm] + H+ [cytoplasm]. chromate transport out via proton antiport, periplasmatic, no gene assigned.
- chromate [extracellular] <-> chromate [periplasm]. chromate diffusion extracellular to periplasm, no gene assigned.
- Cu2+ [extracellular] <-> Cu2+ [periplasm]. Cu2+ diffusion extracellular to periplasm, no gene assigned.
- ATP [cytoplasm] + Cu2+ [periplasm] + H2O [cytoplasm] -> ADP [cytoplasm] + Cu2+ [cytoplasm] + H+ [cytoplasm] + phosphate [cytoplasm]. Copper transport via ABC system, periplasmatic, no gene assigned.
- ATP [cytoplasm] + Cu2+ [cytoplasm] + H2O [cytoplasm] -> ADP [cytoplasm] + Cu2+ [periplasm] + H+ [cytoplasm] + phosphate [cytoplasm]. Copper export via ATPase, periplasmatic, no gene assigned.
- Dextrin [extracellular] <-> Dextrin [periplasm]. Dextrin diffusion extracellular to periplasm, no gene assigned.
- ATP [cytoplasm] + Dextrin [periplasm] + H2O [cytoplasm] -> ADP [cytoplasm] + Dextrin [cytoplasm] + H+ [cytoplasm] + phosphate [cytoplasm]. Dextrin uptake via ABC transporter, periplasmatic, no gene assigned.
- Fe2+ [extracellular] <-> Fe2+ [periplasm]. Fe2+ diffusion extracellular to periplasm, no gene assigned.
- ATP [cytoplasm] + Fe2+ [periplasm] + H2O [cytoplasm] -> ADP [cytoplasm] + Fe2+ [cytoplasm] + H+ [cytoplasm] + phosphate [cytoplasm]. iron (II) transport via ABC system, periplasmatic, no gene assigned.
- Fe3+ [extracellular] <-> Fe3+ [periplasm]. Fe3+ diffusion extracellular to periplasm, no gene assigned.
- ATP [cytoplasm] + Fe3+ [periplasm] + H2O [cytoplasm] -> ADP [cytoplasm] + Fe3+ [cytoplasm] + H+ [cytoplasm] + phosphate [cytoplasm]. iron (III) transport via ABC system, periplasmatic (EC 3.6.3.30), no gene assigned.
- Formate [extracellular] <-> Formate [periplasm]. Formate diffusion extracellular to periplasm, no gene assigned.
- Formate [periplasm] <-> Formate [cytoplasm]. formate transport via diffusion, periplasmatic, no gene assigned.
- glycolaldehyde [extracellular] <-> glycolaldehyde [periplasm]. glycolaldehyde diffusion extracellular to periplasm, no gene assigned.
- glycolaldehyde [periplasm] <-> glycolaldehyde [cytoplasm]. Glycoaldehydye reversible transport, periplasmatic, no gene assigned.
- L-glutamate [extracellular] <-> L-glutamate [periplasm]. L-glutamate diffusion extracellular to periplasm, no gene assigned.
- L-glutamate [periplasm] + Sodium [periplasm] -> L-glutamate [cytoplasm] + Sodium [cytoplasm]. Major Facilitator (Mfs) Tcdb:2.A.18.6.3, periplasmatic, no gene assigned.
- glycine betaine [extracellular] <-> glycine betaine [periplasm]. glycine betaine diffusion extracellular to periplasm, no gene assigned.
- ATP [cytoplasm] + glycine betaine [periplasm] + H2O [cytoplasm] -> ADP [cytoplasm] + glycine betaine [cytoplasm] + H+ [cytoplasm] + phosphate [cytoplasm]. Glycine betaine transport via ABC system, periplasmatic, no gene assigned.
- Glycerol [extracellular] <-> Glycerol [periplasm]. Glycerol diffusion extracellular to periplasm, no gene assigned.
- Glycerol [cytoplasm] <-> Glycerol [periplasm]. Glycerol Transport via Channel, periplasmatic, no gene assigned.
- Oxidized glutathione [extracellular] <-> Oxidized glutathione [periplasm]. Oxidized glutathione diffusion extracellular to periplasm, no gene assigned.
- Oxidized glutathione [periplasm] -> Oxidized glutathione [cytoplasm]. oxidized glutathione irreversible uniport, periplasmatic, no gene assigned.
- H2O [extracellular] <-> H2O [periplasm]. Water diffusion extracellular to periplasm, no gene assigned.
- H2O [periplasm] <-> H2O [cytoplasm]. H2O Transport via Diffusion, periplasmatic, no gene assigned.
- ATP [cytoplasm] + H2O [cytoplasm] + Hg2+ [cytoplasm] -> ADP [cytoplasm] + H+ [cytoplasm] + Hg2+ [periplasm] + phosphate [cytoplasm]. Mercury (Hg+2) ABC transporter, periplasmatic, no gene assigned.
- Hg2+ [extracellular] <-> Hg2+ [periplasm]. Hg2+ diffusion extracellular to periplasm, no gene assigned.
- H+ [extracellular] <-> H+ [periplasm]. proton diffusion extracellular to periplasm, no gene assigned.
- Indole [extracellular] <-> Indole [periplasm]. Indole diffusion extracellular to periplasm, no gene assigned.
- H+ [periplasm] + Indole [periplasm] <-> H+ [cytoplasm] + Indole [cytoplasm]. Indole transport via proton symport, reversible, periplasmatic, no gene assigned.
- L-leucine [extracellular] <-> L-leucine [periplasm]. L-leucine diffusion extracellular to periplasm, no gene assigned.
- H+ [periplasm] + L-leucine [periplasm] <-> H+ [cytoplasm] + L-leucine [cytoplasm]. L-leucine reversible transport via proton symport, periplasmatic, no gene assigned.
- L-methionine [extracellular] <-> L-methionine [periplasm]. L-methionine diffusion extracellular to periplasm, no gene assigned.
- H+ [periplasm] + L-methionine [periplasm] <-> H+ [cytoplasm] + L-methionine [cytoplasm]. L-methionine reversible transport via proton symport, periplasmatic, no gene assigned.
- magnesium [extracellular] <-> magnesium [periplasm]. magnesium diffusion extracellular to periplasm, no gene assigned.
- ATP [cytoplasm] + H2O [cytoplasm] + magnesium [periplasm] -> ADP [cytoplasm] + H+ [cytoplasm] + magnesium [cytoplasm] + phosphate [cytoplasm]. magnesium transport via ABC system, periplasmatic, no gene assigned.
- magnesium [cytoplasm] <-> magnesium [periplasm]. magnesium transport in/out via permease (no H+), periplasmatic, no gene assigned.
- Mn2+ [extracellular] <-> Mn2+ [periplasm]. Mn2+ diffusion extracellular to periplasm, no gene assigned.
- H+ [periplasm] + Mn2+ [periplasm] -> H+ [cytoplasm] + Mn2+ [cytoplasm]. manganese transport in via proton symport, periplasmatic, no gene assigned.
- Menaquinone 7 [extracellular] <-> Menaquinone 7 [periplasm]. Menaquinone 7 diffusion extracellular to periplasm, no gene assigned.
- Menaquinone 7 [periplasm] -> Menaquinone 7 [cytoplasm]. Menaquinone secretion (menaquinone 7), periplasmatic, no gene assigned.
- Sodium [extracellular] <-> Sodium [periplasm]. Sodium diffusion extracellular to periplasm, no gene assigned.
- H+ [cytoplasm] + Nicotinate [cytoplasm] <-> H+ [periplasm] + Nicotinate [periplasm]. Nicotinic acid transport by proton symport reversible, periplasmatic, no gene assigned.
- Nicotinate [extracellular] <-> Nicotinate [periplasm]. Nicotinate diffusion extracellular to periplasm, no gene assigned.
- H+ [periplasm] + Sodium [cytoplasm] <-> H+ [cytoplasm] + Sodium [periplasm]. Sodium Proton Antiporter (H:Na Is 1:1), periplasmatic, no gene assigned.
- Ammonium [periplasm] <-> Ammonium [cytoplasm]. Transport of Ammonium ion, periplasmatic, no gene assigned.
- Ammonium [extracellular] <-> Ammonium [periplasm]. Ammonium diffusion extracellular to periplasm, no gene assigned.
- O2 [periplasm] -> O2 [cytoplasm]. O2 transport in via diffusion, periplasmatic, no gene assigned.
- O2 [extracellular] <-> O2 [periplasm]. O2 diffusion extracellular to periplasm, no gene assigned.
- octadecanoate (n-C18:0) [extracellular] <-> octadecanoate (n-C18:0) [periplasm]. octadecanoate (n-C18:0) diffusion extracellular to periplasm, no gene assigned.
- H+ [periplasm] + octadecanoate (n-C18:0) [periplasm] -> H+ [cytoplasm] + octadecanoate (n-C18:0) [cytoplasm]. Octadecanoate transport via proton symport, periplasmatic, no gene assigned.
- Ornithine [extracellular] <-> Ornithine [periplasm]. Ornithine diffusion extracellular to periplasm, no gene assigned.
- H+ [periplasm] + Ornithine [periplasm] <-> H+ [cytoplasm] + Ornithine [cytoplasm]. orntithine reversible transport in via proton symport, periplasmatic, no gene assigned.
- Lead [extracellular] <-> Lead [periplasm]. Lead diffusion extracellular to periplasm, no gene assigned.
- ATP [cytoplasm] + H2O [cytoplasm] + Lead [cytoplasm] -> ADP [cytoplasm] + H+ [cytoplasm] + Lead [periplasm] + phosphate [cytoplasm]. Lead (Pb+2) ABC transporter, periplasmatic, no gene assigned.
- Protoheme [extracellular] <-> Protoheme [periplasm]. Protoheme diffusion extracellular to periplasm, no gene assigned.
- ATP [cytoplasm] + H2O [cytoplasm] + Protoheme [periplasm] -> ADP [cytoplasm] + H+ [cytoplasm] + Protoheme [cytoplasm] + phosphate [cytoplasm]. Heme transport via ABC system, periplasmatic, no gene assigned.
- L-phenylalanine [extracellular] <-> L-phenylalanine [periplasm]. L-phenylalanine diffusion extracellular to periplasm, no gene assigned.
- H+ [periplasm] + L-phenylalanine [periplasm] <-> H+ [cytoplasm] + L-phenylalanine [cytoplasm]. L-phenylalanine reversible transport via proton symport, periplasmatic, no gene assigned.
- ATP [cytoplasm] + H2O [cytoplasm] + phosphate [periplasm] -> ADP [cytoplasm] + H+ [cytoplasm] + 2 phosphate [cytoplasm]. phosphate transport via ABC system, periplasmatic, no gene assigned.
- H+ [periplasm] + phosphate [periplasm] -> H+ [cytoplasm] + phosphate [cytoplasm]. PIt6b irreversible, periplasmatic, no gene assigned.
- 3 Sodium [periplasm] + phosphate [periplasm] -> 3 Sodium [cytoplasm] + phosphate [cytoplasm]. PIt7ir, periplasmatic, no gene assigned.
- phosphate [extracellular] <-> phosphate [periplasm]. hydrogenphosphate diffusion extracellular to periplasm, no gene assigned.
- H+ [cytoplasm] + Diphosphate [cytoplasm] -> H+ [periplasm] + Diphosphate [periplasm]. Diphosphate export via proton symport, periplasmatic, no gene assigned.
- Diphosphate [extracellular] <-> Diphosphate [periplasm]. Diphosphate diffusion extracellular to periplasm, no gene assigned.
- L-proline [extracellular] <-> L-proline [periplasm]. L-proline diffusion extracellular to periplasm, no gene assigned.
- ATP [cytoplasm] + H2O [cytoplasm] + L-proline [periplasm] -> ADP [cytoplasm] + H+ [cytoplasm] + phosphate [cytoplasm] + L-proline [cytoplasm]. L-proline transport via ABC system, periplasmatic, no gene assigned.
- Riboflavin [extracellular] <-> Riboflavin [periplasm]. Riboflavin diffusion extracellular to periplasm, no gene assigned.
- H+ [periplasm] + Riboflavin [periplasm] <-> H+ [cytoplasm] + Riboflavin [cytoplasm]. riboflavin transport in via proton symport reversible, periplasmatic, no gene assigned.
- L-serine [extracellular] <-> L-serine [periplasm]. L-serine diffusion extracellular to periplasm, no gene assigned.
- H+ [periplasm] + L-serine [periplasm] <-> H+ [cytoplasm] + L-serine [cytoplasm]. L-serine reversible transport via proton symport, periplasmatic, no gene assigned.
- Siroheme [extracellular] <-> Siroheme [periplasm]. Siroheme diffusion extracellular to periplasm, no gene assigned.
- ATP [cytoplasm] + H2O [cytoplasm] + Siroheme [periplasm] -> ADP [cytoplasm] + H+ [cytoplasm] + phosphate [cytoplasm] + Siroheme [cytoplasm]. Siroheme transport via ABC system, periplasmatic, no gene assigned.
- sulfate [extracellular] <-> sulfate [periplasm]. sulfate diffusion extracellular to periplasm, no gene assigned.
- H+ [periplasm] + sulfate [periplasm] <-> H+ [cytoplasm] + sulfate [cytoplasm]. sulfate transport in via proton symport, periplasmatic, no gene assigned.
- ATP [cytoplasm] + H2O [cytoplasm] + sulfate [periplasm] -> ADP [cytoplasm] + H+ [cytoplasm] + phosphate [cytoplasm] + sulfate [cytoplasm]. sulfate transport via ABC system, periplasmatic (EC 3.6.3.25), no gene assigned.
- Spermidine [extracellular] <-> Spermidine [periplasm]. Spermidine diffusion extracellular to periplasm, no gene assigned.
- ATP [cytoplasm] + H2O [cytoplasm] + Spermidine [periplasm] -> ADP [cytoplasm] + H+ [cytoplasm] + phosphate [cytoplasm] + Spermidine [cytoplasm]. spermidine transport via ABC system, periplasmatic (EC 3.6.3.31), no gene assigned.
- Succinate [extracellular] <-> Succinate [periplasm]. Succinate diffusion extracellular to periplasm, no gene assigned.
- H+ [periplasm] + Succinate [periplasm] <-> H+ [cytoplasm] + Succinate [cytoplasm]. succinate transport via proton symport, periplasmatic, no gene assigned.
- L-threonine [extracellular] <-> L-threonine [periplasm]. L-threonine diffusion extracellular to periplasm, no gene assigned.
- H+ [periplasm] + L-threonine [periplasm] <-> H+ [cytoplasm] + L-threonine [cytoplasm]. L-threonine reversible transport via proton symport, periplasmatic, no gene assigned.
- L-tryptophan [extracellular] <-> L-tryptophan [periplasm]. L-tryptophan diffusion extracellular to periplasm, no gene assigned.
- H+ [periplasm] + L-tryptophan [periplasm] <-> H+ [cytoplasm] + L-tryptophan [cytoplasm]. L-tryptophan reversible transport via proton symport, periplasmatic, no gene assigned.
- tetradecanoate (n-C14:0) [extracellular] <-> tetradecanoate (n-C14:0) [periplasm]. tetradecanoate (n-C14:0) diffusion extracellular to periplasm, no gene assigned.
- H+ [periplasm] + tetradecanoate (n-C14:0) [periplasm] -> H+ [cytoplasm] + tetradecanoate (n-C14:0) [cytoplasm]. Tetradecanoate transport via proton symport, periplasmatic, no gene assigned.
- L-tyrosine [extracellular] <-> L-tyrosine [periplasm]. L-tyrosine diffusion extracellular to periplasm, no gene assigned.
- H+ [periplasm] + L-tyrosine [periplasm] <-> H+ [cytoplasm] + L-tyrosine [cytoplasm]. L-tyrosine reversible transport via proton symport, periplasmatic, no gene assigned.
- Urea [extracellular] <-> Urea [periplasm]. Urea diffusion extracellular to periplasm, no gene assigned.
- Urea [periplasm] <-> Urea [cytoplasm]. Urea Transport via Facilitate Diffusion, periplasmatic, no gene assigned.
- Xanthine [extracellular] <-> Xanthine [periplasm]. Xanthine diffusion extracellular to periplasm, no gene assigned.
- H+ [periplasm] + Xanthine [periplasm] -> H+ [cytoplasm] + Xanthine [cytoplasm]. xanthine transport in via proton symport, periplasmatic, no gene assigned.
- aldehydo-D-xylose [extracellular] <-> aldehydo-D-xylose [periplasm]. aldehydo-D-xylose diffusion extracellular to periplasm, no gene assigned.
- aldehydo-D-xylose [periplasm] <-> aldehydo-D-xylose [cytoplasm]. D-Xylose Reversible Transport, periplasmatic, no gene assigned.

Subsystem: Transport, periplasmatic